Metabolic pathways - Gloeobacter violaceus (part 4 of 6)
KEGG pathway gvi01100
Organism: Gloeobacter violaceus (Prokaryotes > Bacteria > Cyanobacteriota > Gloeobacter)
The steps and any description are KEGG's general ones. This genome's genes are matched to them by orthology.

## GABA (gamma-Aminobutyrate) shunt (module M00027, partly present)
2) 4-Aminobutanoate <=> Succinate semialdehyde. 4-Aminobutanoate + 2-Oxoglutarate <=> Succinate semialdehyde + L-Glutamate (R01648, EC 2.6.1.19). Catalysed by 4-aminobutyrate aminotransferase: glr3849.
3) Succinate semialdehyde <=> Succinate. Succinate semialdehyde + NAD+ + H2O <=> Succinate + NADH + H+ (R00713, EC 1.2.1.16). Catalysed by succinate-semialdehyde dehydrogenase / glutarate-semialdehyde dehydrogenase: gll2805. Alternatively: Succinate semialdehyde + NADP+ + H2O <=> Succinate + NADPH + H+ (R00714, EC 1.2.1.16, 1.2.1.79). Catalysed by succinate-semialdehyde dehydrogenase / glutarate-semialdehyde dehydrogenase: gll2805.

## C10-C20 isoprenoid biosynthesis, bacteria (module M00364, partly present)
1) Dimethylallyl diphosphate + Isopentenyl diphosphate <=> Geranyl diphosphate. Dimethylallyl diphosphate + Isopentenyl diphosphate <=> Diphosphate + Geranyl diphosphate (R01658, EC 2.5.1.1). Catalysed by geranylgeranyl diphosphate synthase, type II: crtE (gll0416).
2) Geranyl diphosphate + Isopentenyl diphosphate <=> trans,trans-Farnesyl diphosphate. Geranyl diphosphate + Isopentenyl diphosphate <=> Diphosphate + trans,trans-Farnesyl diphosphate (R02003, EC 2.5.1.10). Catalysed by geranylgeranyl diphosphate synthase, type II: crtE.
3) trans,trans-Farnesyl diphosphate + Isopentenyl diphosphate <=> Geranylgeranyl diphosphate. trans,trans-Farnesyl diphosphate + Isopentenyl diphosphate <=> Diphosphate + Geranylgeranyl diphosphate (R02061, EC 2.5.1.29). Catalysed by geranylgeranyl diphosphate synthase, type II: crtE.

## ADP-LDmanHep biosynthesis, sedoheptulose-7P => ADP-LDmanHep (module M00064, partly present)
1) Sedoheptulose 7-phosphate <=> D-glycero-beta-D-manno-Heptose 7-phosphate. Reaction R05645. No gene is listed for this step.
2) D-glycero-beta-D-manno-Heptose 7-phosphate <=> D-glycero-beta-D-manno-Heptose 1,7-bisphosphate. ATP + D-glycero-beta-D-manno-Heptose 7-phosphate <=> ADP + D-glycero-beta-D-manno-Heptose 1,7-bisphosphate (R05646, EC 2.7.1.167). Catalysed by D-glycero-beta-D-manno-heptose-7-phosphate kinase: ADP-heptose synthase homolog (glr2641).
3) D-glycero-beta-D-manno-Heptose 1,7-bisphosphate <=> D-glycero-beta-D-manno-Heptose 1-phosphate. D-glycero-beta-D-manno-Heptose 1,7-bisphosphate + H2O <=> D-glycero-beta-D-manno-Heptose 1-phosphate + Orthophosphate (R05647, EC 3.1.3.82). Catalysed by D-glycero-D-manno-heptose 1,7-bisphosphate phosphatase: ORF_ID:gll0777 (gll0777).
4) D-glycero-beta-D-manno-Heptose 1-phosphate <=> ADP-D-glycero-beta-D-manno-heptose. ATP + D-glycero-beta-D-manno-Heptose 1-phosphate <=> Diphosphate + ADP-D-glycero-beta-D-manno-heptose (R05644, EC 2.7.7.70). Catalysed by D-glycero-beta-D-manno-heptose 1-phosphate adenylyltransferase: ADP-heptose synthase homolog (glr2642).
5) ADP-D-glycero-beta-D-manno-heptose <=> ADP-L-glycero-beta-D-manno-heptose. Reaction R05176. No gene is listed for this step.

## C1-unit interconversion, prokaryotes (module M00140, partly present)
1) Tetrahydrofolate <=> 5,10-Methylenetetrahydrofolate. 5,10-Methylenetetrahydrofolate + Glycine + H2O <=> Tetrahydrofolate + L-Serine (R00945, EC 2.1.2.1). Catalysed by glycine hydroxymethyltransferase: gylA (glr4369).
2) 5,10-Methylenetetrahydrofolate <=> 5,10-Methenyltetrahydrofolate. 5,10-Methylenetetrahydrofolate + NADP+ <=> 5,10-Methenyltetrahydrofolate + NADPH (R01220, EC 1.5.1.5). Catalysed by methylenetetrahydrofolate dehydrogenase (NADP+) / methenyltetrahydrofolate cyclohydrolase: gll1884.
3) 5,10-Methenyltetrahydrofolate <=> 10-Formyltetrahydrofolate. 5,10-Methenyltetrahydrofolate + H2O <=> 10-Formyltetrahydrofolate + H+ (R01655, EC 3.5.4.9). Catalysed by methylenetetrahydrofolate dehydrogenase (NADP+) / methenyltetrahydrofolate cyclohydrolase: gll1884.
4) 10-Formyltetrahydrofolate <=> Tetrahydrofolate. Reaction R00943. No gene is listed for this step.

## Isoleucine biosynthesis, pyruvate => 2-oxobutanoate (module M00535, partly present)
1) Pyruvate <=> (R)-2-Methylmalate. Reaction R07399. No gene is listed for this step.
2) (R)-2-Methylmalate <=> 2-Methylmaleate. (R)-2-Methylmalate <=> 2-Methylmaleate + H2O (R03896, EC 4.2.1.35). Catalysed by 3-isopropylmalate/(R)-2-methylmalate dehydratase large subunit: leuC; 3-isopropylmalate/(R)-2-methylmalate dehydratase small subunit: glr3418.
3) 2-Methylmaleate <=> D-erythro-3-Methylmalate. 2-Methylmaleate + H2O <=> D-erythro-3-Methylmalate (R03898, EC 4.2.1.35). Catalysed by 3-isopropylmalate/(R)-2-methylmalate dehydratase large subunit: leuC; 3-isopropylmalate/(R)-2-methylmalate dehydratase small subunit: glr3418.
4) D-erythro-3-Methylmalate <=> 2-Oxobutanoate. 2-Oxobutanoate + CO2 + NADH + H+ <=> D-erythro-3-Methylmalate + NAD+ (R00994, EC 1.1.1.85). Catalysed by 3-isopropylmalate dehydrogenase: leuB.

## Thiamine salvage pathway, HMP/HET => TMP (module M00899, partly present)
1) 5-(2-Hydroxyethyl)-4-methylthiazole <=> 4-Methyl-5-(2-phosphooxyethyl)thiazole. Reaction R04448. No gene is listed for this step.
2) New starting compound: 4-Amino-5-hydroxymethyl-2-methylpyrimidine <=> 4-Amino-2-methyl-5-(phosphooxymethyl)pyrimidine. ATP + 4-Amino-5-hydroxymethyl-2-methylpyrimidine <=> ADP + 4-Amino-2-methyl-5-(phosphooxymethyl)pyrimidine (R03471, EC 2.7.1.49). Catalysed by hydroxymethylpyrimidine/phosphomethylpyrimidine kinase: glr1511.
3) 4-Amino-2-methyl-5-(phosphooxymethyl)pyrimidine <=> 4-Amino-5-hydroxymethyl-2-methylpyrimidine diphosphate. Reaction R04509 (glr1511), as in step 7 of module M00895.
4) 4-Amino-5-hydroxymethyl-2-methylpyrimidine diphosphate + 4-Methyl-5-(2-phosphooxyethyl)thiazole <=> Thiamin monophosphate. 4-Amino-5-hydroxymethyl-2-methylpyrimidine diphosphate + 4-Methyl-5-(2-phosphooxyethyl)thiazole <=> Diphosphate + Thiamin monophosphate (R03223, EC 2.5.1.3). Catalysed by thiamine-phosphate pyrophosphorylase: thiE.

## Methionine degradation (module M00035, partly present)
1) L-Methionine <=> S-Adenosyl-L-methionine. Orthophosphate + Diphosphate + S-Adenosyl-L-methionine <=> ATP + L-Methionine + H2O (R00177, EC 2.5.1.6). Catalysed by S-adenosylmethionine synthetase: gll2577.
2) S-Adenosyl-L-methionine <=> S-Adenosyl-L-homocysteine. Reaction R04858. No gene is listed for this step.
3) S-Adenosyl-L-homocysteine <=> L-Homocysteine. S-Adenosyl-L-homocysteine + H2O <=> Adenosine + L-Homocysteine (R00192, EC 3.13.2.1). Catalysed by adenosylhomocysteinase: glr3183.
4) L-Serine + L-Homocysteine <=> L-Cystathionine. Reaction R01290. No gene is listed for this step.

## Polyamine biosynthesis, arginine => agmatine => putrescine => spermidine (module M00133, partly present)
1) L-Arginine <=> Agmatine. L-Arginine <=> Agmatine + CO2 (R00566, EC 4.1.1.19). Catalysed by arginine decarboxylase: gll4070.
2) Agmatine <=> Putrescine. Agmatine + H2O <=> Putrescine + Urea (R01157, EC 3.5.3.11). Catalysed by agmatinase: ORF_ID:gll3725 (gll3725).
3) New starting compound: S-Adenosyl-L-methionine <=> S-Adenosylmethioninamine. Reaction R00178. No gene is listed for this step.
4) S-Adenosylmethioninamine + Putrescine <=> Spermidine. Reaction R01920. No gene is listed for this step.

## Glutathione biosynthesis, glutamate => glutathione (module M00118, partly present)
1) L-Glutamate <=> gamma-L-Glutamyl-L-cysteine. ATP + L-Glutamate + L-Cysteine <=> ADP + Orthophosphate + gamma-L-Glutamyl-L-cysteine (R00894, EC 6.3.2.2). Catalysed by glutamate---cysteine ligase / carboxylate-amine ligase: ORF_ID:gll2294 (gll2294).
2) gamma-L-Glutamyl-L-cysteine <=> Glutathione. ATP + gamma-L-Glutamyl-L-cysteine + Glycine <=> ADP + Orthophosphate + Glutathione (R00497, EC 6.3.2.3). Catalysed by glutathione synthase: gshB (gll3682).

## UDP-Glc biosynthesis, Glc => UDP-Glc (module M00549, partly present)
1) alpha-D-Glucose <=> alpha-D-Glucose 6-phosphate. ATP + alpha-D-Glucose <=> ADP + alpha-D-Glucose 6-phosphate (R01786, EC 2.7.1.2). Catalysed by glucokinase: gll1169; glucokinase: gll3630.
2) alpha-D-Glucose 6-phosphate <=> D-Glucose 1-phosphate. D-Glucose 1-phosphate <=> alpha-D-Glucose 6-phosphate (R00959, EC 5.4.2.2). Catalysed by phosphoglucomutase: gll3983.
3) D-Glucose 1-phosphate <=> UDP-glucose. Reaction R00289. No gene is listed for this step.

## Glycogen degradation, glycogen => glucose-6P (module M00855, partly present)
1) Starch <=> D-Glucose 1-phosphate. Starch + Orthophosphate <=> Amylose + D-Glucose 1-phosphate (R02111, EC 2.4.1.1). Catalysed by glycogen phosphorylase: gll0694, ORF_ID:gll3878 (gll3878), glr0687, glr0998; 4-alpha-glucanotransferase: gll3316.
2) D-Glucose 1-phosphate <=> D-Glucose 6-phosphate (R08639, EC 5.4.2.2). Catalysed by phosphoglucomutase: gll3983.

## Guanine ribonucleotide degradation, GMP => Urate (module M00959, partly present)
1) GMP <=> Guanosine. GMP + H2O <=> Guanosine + Orthophosphate (R01227, EC 3.1.3.5). Catalysed by 5'/3'-nucleotidase: gll0444.
2) Guanosine <=> Guanine. Guanosine + Orthophosphate <=> Guanine + alpha-D-Ribose 1-phosphate (R02147, EC 2.4.2.1). Catalysed by purine-nucleoside/S-methyl-5'-thioadenosine phosphorylase / adenosine deaminase: ORF_ID:gll3765.
3) Guanine <=> Xanthine. Reaction R01676. No gene is listed for this step.
4) Xanthine <=> Urate. Reaction R02103 or R02107. No gene is listed for this step.

## Zeaxanthin biosynthesis, lycopene => beta-carotene => zeaxanthin (module M01045, partly present)
1) Lycopene <=> gamma-Carotene (R05341, EC 5.5.1.19). Catalysed by lycopene cyclase CruA: ORF_ID:gll3598 (gll3598); lycopene cyclase CruP: ORF_ID:gll2484 (gll2484).
2) gamma-Carotene <=> beta-Carotene (R03824, EC 5.5.1.19). Catalysed by lycopene cyclase CruA: ORF_ID:gll3598; lycopene cyclase CruP: ORF_ID:gll2484.
3) beta-Carotene => beta-Cryptoxanthin. Reaction R07558. No gene is listed for this step.
4) beta-Cryptoxanthin => Zeaxanthin. Reaction R07559. No gene is listed for this step.

## Further reactions
  trans,trans-Farnesyl diphosphate <=> Presqualene diphosphate. 2 trans,trans-Farnesyl diphosphate <=> Diphosphate + Presqualene diphosphate (R00702, EC 2.5.1.21). Catalysed by farnesyl-diphosphate farnesyltransferase: glr4058.
  Presqualene diphosphate <=> Squalene. Presqualene diphosphate + NADPH + H+ <=> Diphosphate + Squalene + NADP+ (R02872, EC 2.5.1.21). Catalysed by farnesyl-diphosphate farnesyltransferase: glr4058.
  Pyruvate <=> Phosphoenolpyruvate. ATP + Pyruvate + H2O <=> AMP + Phosphoenolpyruvate + Orthophosphate (R00199, EC 2.7.9.2). Catalysed by pyruvate, water dikinase: gll1985, ORF_ID:glr2690 (glr2690).
  2-Oxoglutarate <=> L-Glutamate. L-Glutamate + NADP+ + H2O <=> 2-Oxoglutarate + Ammonia + NADPH + H+ (R00248, EC 1.4.1.3). Catalysed by glutamate dehydrogenase (NAD(P)+): gdhA (gll1133).
  5'-Methylthioadenosine <=> S-Methyl-5-thio-D-ribose 1-phosphate. 5'-Methylthioadenosine + Orthophosphate <=> Adenine + S-Methyl-5-thio-D-ribose 1-phosphate (R01402, EC 2.4.2.28). Catalysed by 5'-methylthioadenosine phosphorylase: gll2424; purine-nucleoside/S-methyl-5'-thioadenosine phosphorylase / adenosine deaminase: ORF_ID:gll3765.
  S-Methyl-5-thio-D-ribose 1-phosphate <=> S-Methyl-5-thio-D-ribulose 1-phosphate (R04420, EC 5.3.1.23). Catalysed by methylthioribose-1-phosphate isomerase: gll0195.
  trans-Anhydromevalonate 5-phosphate <=> Isopentenyl phosphate. trans-Anhydromevalonate 5-phosphate <=> Isopentenyl phosphate + CO2 (R12895, EC 4.1.1.126). Catalysed by flavin prenyltransferase: ubiX (gll0529).
  5-Oxopentanoate <=> Glutarate. 5-Oxopentanoate + NAD+ + H2O <=> Glutarate + NADH + H+ (R02401, EC 1.2.1.20). Catalysed by succinate-semialdehyde dehydrogenase / glutarate-semialdehyde dehydrogenase: gll2805.
  (S)-2-Hydroxyglutarate <=> 2-Oxoglutarate. (S)-2-Hydroxyglutarate + Quinone <=> 2-Oxoglutarate + Hydroquinone (R12217, EC 1.1.5.13). Catalysed by (S)-2-hydroxyglutarate dehydrogenase: ORF_ID:gll2207 (gll2207).
  2-Carboxy-1,4-naphthoquinone + Phytyl diphosphate <=> 2-Phytyl-1,4-naphthoquinone. Phytyl diphosphate + 2-Carboxy-1,4-naphthoquinone <=> 2-Phytyl-1,4-naphthoquinone + Diphosphate + CO2 (R12255, EC 2.5.1.130). Catalysed by 2-carboxy-1,4-naphthoquinone phytyltransferase: menA (gll1578).
  2-Phytyl-1,4-naphthoquinone <=> Demethylphylloquinol. 2-Phytyl-1,4-naphthoquinone + NADPH + H+ <=> Demethylphylloquinol + NADP+ (R11061, EC 1.6.5.12). Catalysed by demethylphylloquinone reductase: ORF_ID:glr3503 (glr3503).
  Demethylphylloquinol <=> Phylloquinol. Demethylphylloquinol + S-Adenosyl-L-methionine <=> Phylloquinol + S-Adenosyl-L-homocysteine (R04994, EC 2.1.1.329). Catalysed by demethylphylloquinol methyltransferase: menG (gll0127).
  UDP-N-acetyl-alpha-D-glucosamine <=> UDP-3-O-(3-hydroxytetradecanoyl)-N-acetylglucosamine. (3R)-3-Hydroxytetradecanoyl-[acyl-carrier protein] + UDP-N-acetyl-alpha-D-glucosamine <=> Acyl-carrier protein + UDP-3-O-(3-hydroxytetradecanoyl)-N-acetylglucosamine (R04567, EC 2.3.1.129). Catalysed by UDP-N-acetylglucosamine acyltransferase: glr1867.
  UDP-3-O-(3-hydroxytetradecanoyl)-N-acetylglucosamine <=> UDP-3-O-(3-hydroxytetradecanoyl)-D-glucosamine. UDP-3-O-(3-hydroxytetradecanoyl)-N-acetylglucosamine + H2O <=> UDP-3-O-(3-hydroxytetradecanoyl)-D-glucosamine + Acetate (R04587, EC 3.5.1.108). Catalysed by UDP-3-O-[3-hydroxymyristoyl] N-acetylglucosamine deacetylase: murG (glr1865).
  UDP-3-O-(3-hydroxytetradecanoyl)-D-glucosamine <=> UDP-2,3-bis(3-hydroxytetradecanoyl)glucosamine. UDP-3-O-(3-hydroxytetradecanoyl)-D-glucosamine + (3R)-3-Hydroxytetradecanoyl-[acyl-carrier protein] <=> UDP-2,3-bis(3-hydroxytetradecanoyl)glucosamine + Acyl-carrier protein (R04550, EC 2.3.1.191). Catalysed by UDP-3-O-[3-hydroxymyristoyl] glucosamine N-acyltransferase: glr1864, glr2011, glr2713.
  UDP-2,3-bis(3-hydroxytetradecanoyl)glucosamine + Lipid X <=> Lipid A disaccharide. UDP-2,3-bis(3-hydroxytetradecanoyl)glucosamine + Lipid X <=> UDP + Lipid A disaccharide (R04606, EC 2.4.1.182). Catalysed by lipid-A-disaccharide synthase: glr1868.
  D-Ribulose 1,5-bisphosphate <=> 2-Phosphoglycolate + 3-Phospho-D-glycerate. D-Ribulose 1,5-bisphosphate + Oxygen <=> 3-Phospho-D-glycerate + 2-Phosphoglycolate (R03140, EC 4.1.1.39). Catalysed by ribulose-bisphosphate carboxylase large chain: rbcL; ribulose-bisphosphate carboxylase small chain: rbcS.
  2-Phosphoglycolate <=> Glycolate. 2-Phosphoglycolate + H2O <=> Glycolate + Orthophosphate (R01334, EC 3.1.3.18). Catalysed by phosphoglycolate phosphatase: ORF_ID:gll0254 (gll0254).
  Glycolate + Oxygen <=> Glyoxylate + Hydrogen peroxide (R00475, EC 1.1.3.15). Catalysed by glycolate dehydrogenase FAD-linked subunit: glcD (glr3069); glycolate dehydrogenase FAD-binding subunit: glcE (glr3071); glycolate dehydrogenase iron-sulfur subunit: glcF (glr3072).
  D-Glycerate <=> 3-Phospho-D-glycerate. ATP + D-Glycerate <=> ADP + 3-Phospho-D-glycerate (R01514, EC 2.7.1.31). Catalysed by D-glycerate 3-kinase: ORF_ID:gll2598 (gll2598).
  4-Hydroxybenzoate + all-trans-Polyprenyl diphosphate <=> 4-Hydroxy-3-polyprenylbenzoate. all-trans-Polyprenyl diphosphate + 4-Hydroxybenzoate <=> 4-Hydroxy-3-polyprenylbenzoate + Diphosphate (R05000, EC 2.5.1.39). Catalysed by 4-hydroxybenzoate polyprenyltransferase: ubiA (glr3428).
  4-Hydroxy-3-polyprenylbenzoate <=> 2-Polyprenylphenol. 2-Polyprenylphenol + CO2 <=> 4-Hydroxy-3-polyprenylbenzoate (R04985, EC 4.1.1.98). Catalysed by 4-hydroxy-3-polyprenylbenzoate decarboxylase: ORF_ID:gll3010 (gll3010); flavin prenyltransferase: ubiX.
  Xylitol <=> D-Xylulose. Xylitol + NAD+ <=> D-Xylulose + NADH + H+ (R01896, EC 1.1.1.14). Catalysed by L-iditol 2-dehydrogenase: ORF_ID:glr0369 (glr0369), glr0940.
  N-Succinyl-2-L-amino-6-oxoheptanedioate <=> N-Succinyl-LL-2,6-diaminoheptanedioate. N-Succinyl-LL-2,6-diaminoheptanedioate + 2-Oxoglutarate <=> N-Succinyl-2-L-amino-6-oxoheptanedioate + L-Glutamate (R04475, EC 2.6.1.17). Catalysed by acetylornithine/N-succinyldiaminopimelate aminotransferase: argD.
  L-Tryptophan <=> L-Formylkynurenine. L-Tryptophan + Oxygen <=> L-Formylkynurenine (R00678, EC 1.13.11.11). Catalysed by tryptophan 2,3-dioxygenase: ORF_ID:glr2058 (glr2058).
  Oxaloacetate + Propanoyl-CoA <=> 2-Methylcitrate. 2-Methylcitrate + CoA <=> Propanoyl-CoA + Oxaloacetate + H2O (R00931, EC 2.3.3.5). Catalysed by 2-methylcitrate synthase: glr3012.
  (Z)-But-2-ene-1,2,3-tricarboxylate <=> (2S,3R)-3-Hydroxybutane-1,2,3-tricarboxylate. (2S,3R)-3-Hydroxybutane-1,2,3-tricarboxylate <=> (Z)-But-2-ene-1,2,3-tricarboxylate + H2O (R04425, EC 4.2.1.99). Catalysed by aconitate hydratase A / 2-methylisocitrate dehydratase: glr4087.
  L-Leucine <=> 4-Methyl-2-oxopentanoate. L-Leucine + 2-Oxoglutarate <=> 4-Methyl-2-oxopentanoate + L-Glutamate (R01090, EC 2.6.1.42). Catalysed by branched-chain amino acid aminotransferase: gll1225, ilvE.
  4-Methyl-2-oxopentanoate + Thiamin diphosphate <=> 3-Methyl-1-hydroxybutyl-ThPP + CO2 (R07601, EC 1.2.4.4). Catalysed by 2-oxoisovalerate dehydrogenase E1 component: ORF_ID:gll1094 (gll1094).
  3-Methyl-1-hydroxybutyl-ThPP + Enzyme N6-(lipoyl)lysine <=> [Dihydrolipoyllysine-residue (2-methylpropanoyl)transferase] S-(3-methylbutanoyl)dihydrolipoyllysine + Thiamin diphosphate (R07602, EC 1.2.4.4). Catalysed by 2-oxoisovalerate dehydrogenase E1 component: ORF_ID:gll1094.
  Oxaloacetate <=> L-Aspartate. L-Aspartate + 2-Oxoglutarate <=> Oxaloacetate + L-Glutamate (R00355, EC 2.6.1.1). Catalysed by aspartate aminotransferase: glr2600.
  Anthraniloyl-CoA <=> 2-Methylquinolin-4-ol. Anthraniloyl-CoA + 2 Malonyl-CoA <=> 2-Methylquinolin-4-ol + 3 CO2 + 3 CoA (R12049, EC 2.3.1.-). Catalysed by acyl carrier protein: acp (glr2311), ORF_ID:gsl4224 (gsl4224).
  Indoleglycerol phosphate <=> Indole. Indoleglycerol phosphate <=> Indole + D-Glyceraldehyde 3-phosphate (R02340, EC 4.2.1.20). Catalysed by tryptophan synthase alpha chain: trpA; tryptophan synthase beta chain: trpB.
  Acetate <=> Acetyl phosphate. ATP + Acetate <=> ADP + Acetyl phosphate (R00315, EC 2.7.2.1). Catalysed by acetate kinase: glr1000.
  Acetate <=> Acetyl-CoA. ATP + Acetate + CoA <=> AMP + Diphosphate + Acetyl-CoA (R00235, EC 6.2.1.1). Catalysed by acetyl-CoA synthetase: gll0159.
  5,10-Methylenetetrahydrofolate <=> 5-Methyltetrahydrofolate. 5-Methyltetrahydrofolate + NAD+ <=> 5,10-Methylenetetrahydrofolate + NADH + H+ (R07168, EC 1.5.1.54). Catalysed by methylenetetrahydrofolate reductase (NADH): ORF_ID:glr0789 (glr0789).
  3-Amino-2-oxopropyl phosphate <=> Pyridoxine phosphate. 3-Amino-2-oxopropyl phosphate + 1-Deoxy-D-xylulose 5-phosphate <=> Pyridoxine phosphate + Orthophosphate + 2 H2O (R05838, EC 2.6.99.2). Catalysed by pyridoxine 5-phosphate synthase: pdxJ (gll0103).
  2-Dehydro-3-deoxy-6-phospho-D-gluconate <=> D-Glyceraldehyde 3-phosphate + Pyruvate (R05605, EC 4.1.2.14). Catalysed by 2-dehydro-3-deoxyphosphogluconate aldolase / (4S)-4-hydroxy-2-oxoglutarate aldolase: gll4271.
  Thiamin monophosphate <=> Thiamine. Thiamin monophosphate + H2O <=> Thiamine + Orthophosphate (R02135, EC 3.1.3.1, 3.1.3.100). Catalysed by alkaline phosphatase: ORF_ID:gll0567; ribosome biogenesis GTPase / thiamine phosphate phosphatase: ORF_ID:glr3446 (glr3446), ORF_ID:glr4268 (glr4268).
  L-Histidine <=> Urocanate. L-Histidine <=> Urocanate + Ammonia (R01168, EC 4.3.1.3). Catalysed by histidine ammonia-lyase: glr3066.
  5-Amino-6-(1-D-ribitylamino)uracil <=> 5-Amino-5-(4-hydroxybenzyl)-6-(D-ribitylimino)-5,6-dihydrouracil. 5-Amino-6-(1-D-ribitylamino)uracil + L-Tyrosine + S-Adenosyl-L-methionine <=> 5-Amino-5-(4-hydroxybenzyl)-6-(D-ribitylimino)-5,6-dihydrouracil + Iminoglycine + L-Methionine + 5'-Deoxyadenosine (R12161, EC 2.5.1.147). Catalysed by 5-amino-6-(D-ribitylamino)uracil---L-tyrosine 4-hydroxyphenyl transferase: ORF_ID:glr0776 (glr0776).
  5-Amino-5-(4-hydroxybenzyl)-6-(D-ribitylimino)-5,6-dihydrouracil <=> 7,8-Didemethyl-8-hydroxy-5-deazariboflavin. 5-Amino-5-(4-hydroxybenzyl)-6-(D-ribitylimino)-5,6-dihydrouracil + S-Adenosyl-L-methionine <=> 7,8-Didemethyl-8-hydroxy-5-deazariboflavin + Ammonia + L-Methionine + 5'-Deoxyadenosine (R12162, EC 4.3.1.32). Catalysed by 7,8-didemethyl-8-hydroxy-5-deazariboflavin synthase: ORF_ID:gll2100 (gll2100).
  7,8-Diaminononanoate <=> Dethiobiotin. ATP + 7,8-Diaminononanoate + CO2 <=> ADP + Orthophosphate + Dethiobiotin (R03182, EC 6.3.3.3). Catalysed by dethiobiotin synthetase: bioD.
  7,8-Dihydroneopterin 3'-triphosphate <=> 6-Pyruvoyltetrahydropterin. 7,8-Dihydroneopterin 3'-triphosphate <=> 6-Pyruvoyltetrahydropterin + Triphosphate (R04286, EC 4.2.3.12). Catalysed by 6-pyruvoyltetrahydropterin/6-carboxytetrahydropterin synthase: glr3579.
  (2R)-O-Phospho-3-sulfolactate <=> (2R)-3-Sulfolactate. (2R)-O-Phospho-3-sulfolactate + H2O <=> (2R)-3-Sulfolactate + Orthophosphate (R05789, EC 3.1.3.71). Catalysed by 2-phosphosulfolactate phosphatase: ORF_ID:gll2974 (gll2974).
  (2R)-3-Sulfolactate <=> 3-Sulfopyruvate. (2R)-3-Sulfolactate + NAD+ <=> 3-Sulfopyruvate + NADH + H+ (R07136, EC 1.1.1.37). Catalysed by malate dehydrogenase: gll2542.
  L-Aspartate 4-semialdehyde <=> L-2,4-Diaminobutanoate. L-Glutamate + L-Aspartate 4-semialdehyde <=> 2-Oxoglutarate + L-2,4-Diaminobutanoate (R06977, EC 2.6.1.76). Catalysed by diaminobutyrate-2-oxoglutarate transaminase: gll2223.
  L-Tyrosine <=> 3-(4-Hydroxyphenyl)pyruvate. L-Tyrosine + 2-Oxoglutarate <=> 3-(4-Hydroxyphenyl)pyruvate + L-Glutamate (R00734, EC 2.6.1.1, 2.6.1.9). Catalysed by aspartate aminotransferase: glr2600; histidinol-phosphate aminotransferase: hisC.
  3-(4-Hydroxyphenyl)pyruvate <=> Homogentisate. 3-(4-Hydroxyphenyl)pyruvate + Oxygen <=> Homogentisate + CO2 (R02521, EC 1.13.11.27). Catalysed by 4-hydroxyphenylpyruvate dioxygenase: glr3091.
  L-Serine <=> Pyruvate. L-Serine <=> Pyruvate + Ammonia (R00220, EC 4.3.1.17). Catalysed by L-serine dehydratase: glr2358.
  D-Glucose 1-phosphate <=> CDP-glucose. CTP + D-Glucose 1-phosphate <=> Diphosphate + CDP-glucose (R00956, EC 2.7.7.33). Catalysed by glucose-1-phosphate cytidylyltransferase: ORF_ID:gll2185 (gll2185), rfbF (gll2208).
  CDP-3,6-dideoxy-D-glucose <=> CDP-3,6-dideoxy-D-mannose (R04266, EC 5.1.3.10). Catalysed by CDP-paratose 2-epimerase: ORF_ID:glr1179 (glr1179).
  L-Histidine <=> Hercynine. L-Histidine + 3 S-Adenosyl-L-methionine + H+ <=> Hercynine + 3 S-Adenosyl-L-homocysteine (R01169, EC 2.1.1.44). Catalysed by L-histidine Nalpha-methyltransferase: ORF_ID:glr1638 (glr1638).
  Decaprenol phosphate + UDP-N-acetyl-D-glucosamine <=> GlcNAc-pyrophosphoryldecaprenol. UDP-N-acetyl-D-glucosamine + Decaprenol phosphate <=> UMP + GlcNAc-pyrophosphoryldecaprenol (R12075, EC 2.7.8.35). Catalysed by UDP-GlcNAc:undecaprenyl-phosphate/decaprenyl-phosphate GlcNAc-1-phosphate transferase: ORF_ID:gll2352 (gll2352).
  1D-myo-Inositol 3-phosphate <=> myo-Inositol. 1D-myo-Inositol 3-phosphate + H2O <=> myo-Inositol + Orthophosphate (R01187, EC 3.1.3.25). Catalysed by myo-inositol-1(or 4)-monophosphatase: glr1322.
  UDP-alpha-D-galactose <=> UDP-glucose. UDP-glucose <=> UDP-alpha-D-galactose (R00291, EC 5.1.3.2). Catalysed by UDP-glucose 4-epimerase: glr2820.
  1-Acyl-sn-glycerol 3-phosphate <=> Phosphatidate. Phosphatidate + CoA <=> 1-Acyl-sn-glycerol 3-phosphate + Acyl-CoA (R02241, EC 2.3.1.51). Catalysed by 1-acyl-sn-glycerol-3-phosphate acyltransferase: ORF_ID:gll3009 (gll3009).
  (S)-1-Pyrroline-5-carboxylate <=> L-Proline. L-Proline + NAD+ <=> (S)-1-Pyrroline-5-carboxylate + NADH + H+ (R01248, EC 1.5.1.2). Catalysed by pyrroline-5-carboxylate reductase: glr0704.
  D-glycero-alpha-D-manno-Heptose 1,7-bisphosphate <=> D-glycero-alpha-D-manno-Heptose 1-phosphate. D-glycero-alpha-D-manno-Heptose 1,7-bisphosphate + H2O <=> D-glycero-alpha-D-manno-Heptose 1-phosphate + Orthophosphate (R09771, EC 3.1.3.83). Catalysed by D-glycero-D-manno-heptose 1,7-bisphosphate phosphatase: ORF_ID:gll0777.
  beta-Carotene <=> Echinenone. beta-Carotene + 2 Reduced acceptor + 2 Oxygen <=> Echinenone + 2 Acceptor + 3 H2O (R05345, EC 1.14.99.63). Catalysed by beta-carotene/zeaxanthin 4-ketolase: crtO (gll1728).
  Echinenone <=> Canthaxanthin. Echinenone + 2 Reduced acceptor + 2 Oxygen <=> Canthaxanthin + 2 Acceptor + 3 H2O (R07563, EC 1.14.99.63). Catalysed by beta-carotene/zeaxanthin 4-ketolase: crtO.
  1,6-Anhydro-N-acetyl-beta-muramate <=> N-Acetylmuramic acid 6-phosphate. ATP + 1,6-Anhydro-N-acetyl-beta-muramate + H2O <=> ADP + N-Acetylmuramic acid 6-phosphate (R12755, EC 2.7.1.170). Catalysed by anhydro-N-acetylmuramic acid kinase: ORF_ID:glr3746 (glr3746).
  3-Phospho-D-glycerate <=> 3-Phosphonooxypyruvate. 3-Phospho-D-glycerate + NAD+ <=> 3-Phosphonooxypyruvate + NADH + H+ (R01513, EC 1.1.1.95). Catalysed by D-3-phosphoglycerate dehydrogenase / 2-oxoglutarate reductase: serA (glr2139).
  L-Arogenate <=> L-Tyrosine. L-Arogenate + NADP+ <=> L-Tyrosine + CO2 + NADPH + H+ (R00733, EC 1.3.1.78). Catalysed by arogenate dehydrogenase (NADP+): tyrA (glr0406).
  Phosphatidate <=> CDP-diacylglycerol. CTP + Phosphatidate <=> Diphosphate + CDP-diacylglycerol (R01799, EC 2.7.7.41). Catalysed by phosphatidate cytidylyltransferase: gll1396.
  L-Arogenate <=> L-Phenylalanine. L-Arogenate <=> L-Phenylalanine + H2O + CO2 (R00691, EC 4.2.1.51). Catalysed by prephenate dehydratase: gll0524.
  UDP-glucuronate <=> UDP-D-xylose. UDP-glucuronate <=> UDP-D-xylose + CO2 (R01384, EC 4.1.1.35). Catalysed by UDP-glucuronate decarboxylase: rfbB (gll2179), rfbB (gll3773).
  UDP-N-acetyl-alpha-D-glucosamine <=> UDP-N-acetyl-D-mannosamine (R00420, EC 5.1.3.14). Catalysed by UDP-N-acetylglucosamine 2-epimerase (non-hydrolysing): glr0701.
  Hexadecanoic acid <=> Palmitoyl-CoA. ATP + Hexadecanoic acid + CoA <=> AMP + Palmitoyl-CoA + Diphosphate (R01280, EC 6.2.1.3). Catalysed by long-chain-fatty-acid---CoA ligase: ORF_ID:gll1950 (gll1950), ORF_ID:glr0435 (glr0435), ORF_ID:glr1146 (glr1146).
  Ubiquinone + NADH + H+ => Ubiquinol + NAD+. Ubiquinone + NADH + H+ + 4 H+ <=> Ubiquinol + NAD+ + 4 H+ (R11945, EC 7.1.1.2). Catalysed by NAD(P)H-quinone oxidoreductase subunit 1: ndhA (gll1584); NAD(P)H-quinone oxidoreductase subunit 2: ndhB (glr3120); NAD(P)H-quinone oxidoreductase subunit 3: ndhC (glr0748); NAD(P)H-quinone oxidoreductase subunit 4: ndhD (gll2082), ndhD (gll2536), ndhD (glr0219), ndhD (glr1004); NAD(P)H-quinone oxidoreductase subunit 4L: ndhE (gll0652); NAD(P)H-quinone oxidoreductase subunit 5: ndhF (gll2083), ndhF (glr0218), ndhF (glr1003), ndhF (glr2599); NAD(P)H-quinone oxidoreductase subunit 6: ndhG (gll0653); NAD(P)H-quinone oxidoreductase subunit H: ndhH (gll2383), ndhH (glr2372); NAD(P)H-quinone oxidoreductase subunit I: ndhI (gll0654); NAD(P)H-quinone oxidoreductase subunit J: ndhJ (glr0750), ndhJ (glr2380); NAD(P)H-quinone oxidoreductase subunit K: ndhK (glr0749), ndhK (glr2379); NAD(P)H-quinone oxidoreductase subunit M: ORF_ID:glr1522 (glr1522); NAD(P)H-quinone oxidoreductase subunit N: ORF_ID:gll3770 (gll3770).
  D-Ribose 5-phosphate <=> 5-Phospho-alpha-D-ribose 1-diphosphate. ATP + D-Ribose 5-phosphate <=> AMP + 5-Phospho-alpha-D-ribose 1-diphosphate (R01049, EC 2.7.6.1). Catalysed by ribose-phosphate pyrophosphokinase: gll0901.
  Plastoquinol + Oxidized plastocyanin => Plastoquinone + Reduced plastocyanin. Plastoquinol + 2 Oxidized plastocyanin + 2 H+ <=> Plastoquinone + 2 Reduced plastocyanin + 4 H+ (R03817, EC 7.1.1.6). Catalysed by cytochrome b6-f complex iron-sulfur subunit: petC (glr3038).
  Plastoquinone + H2O => Plastoquinol + Oxygen. 2 H2O + 2 Plastoquinone + 4 hn <=> Oxygen + 2 Plastoquinol (R09503, EC 1.10.3.9). Catalysed by photosystem II P680 reaction center D1 protein: psbA (gll3144), psbA (glr0779), psbA (glr1706), psbA (glr2322), psbA (glr2656); photosystem II P680 reaction center D2 protein: psbD (glr2323).
  Reduced plastocyanin + Oxidized ferredoxin => Oxidized plastocyanin + Reduced ferredoxin. Reduced plastocyanin + Oxidized ferredoxin + hn <=> Oxidized plastocyanin + Reduced ferredoxin (R09542, EC 1.97.1.12). Catalysed by photosystem I P700 chlorophyll a apoprotein A1: psaA (glr3438); photosystem I P700 chlorophyll a apoprotein A2: psaB (glr3439); photosystem I iron-sulfur center: psaC (gsl3287).
  2-Oxoadipate <=> Glutaryl-CoA. 2-Oxoadipate + CoA + NAD+ <=> Glutaryl-CoA + CO2 + NADH + H+ (R01933, EC 1.2.1.-). Catalysed by dihydrolipoyl dehydrogenase: glr3029.
  Malonyl-[acyl-carrier protein] + Hexadecanoyl-[acp] <=> 3-Oxostearoyl-[acp]. Hexadecanoyl-[acp] + Malonyl-[acyl-carrier protein] <=> 3-Oxostearoyl-[acp] + Acyl-carrier protein + CO2 (R07762, EC 2.3.1.179). Catalysed by 3-oxoacyl-[acyl-carrier-protein] synthase II: gll1091, gll2520, gll4014.
  3-Oxostearoyl-[acp] <=> (3R)-3-Hydroxyoctadecanoyl-[acyl-carrier protein]. 3-Oxostearoyl-[acp] + NADPH + H+ <=> (3R)-3-Hydroxyoctadecanoyl-[acyl-carrier protein] + NADP+ (R07763, EC 1.1.1.100). Catalysed by 3-oxoacyl-[acyl-carrier protein] reductase: glr3506.
  (3R)-3-Hydroxyoctadecanoyl-[acyl-carrier protein] <=> (2E)-Octadecenoyl-[acp]. (3R)-3-Hydroxyoctadecanoyl-[acyl-carrier protein] <=> (2E)-Octadecenoyl-[acp] + H2O (R07764, EC 2.3.1.-, 4.2.1.-). Catalysed by 3-hydroxyacyl-[acyl-carrier-protein] dehydratase: glr1866.
  (2E)-Octadecenoyl-[acp] <=> Octadecanoyl-[acyl-carrier protein]. (2E)-Octadecenoyl-[acp] + NADH + H+ <=> Octadecanoyl-[acyl-carrier protein] + NAD+ (R07765, EC 1.3.1.9). Catalysed by enoyl-[acyl-carrier protein] reductase I: glr4188.
  Octanoic acid <=> [Lipoyl-carrier protein E2]-N6-octanoyl-L-lysine. ATP + Octanoic acid + Lipoyl-carrier protein E2 <=> [Lipoyl-carrier protein E2]-N6-octanoyl-L-lysine + AMP + Diphosphate (R12429, EC 6.3.1.20). Catalysed by lipoate---protein ligase: ORF_ID:glr3295 (glr3295).
  Retinol <=> Retinal. Retinol + NAD+ <=> Retinal + NADH + H+ (R02124, EC 1.1.1.1). Catalysed by S-(hydroxymethyl)glutathione dehydrogenase / alcohol dehydrogenase: glr4425.
  Zeaxanthin <=> Adonixanthin. Zeaxanthin + 2 Reduced acceptor + 2 Oxygen <=> Adonixanthin + 2 Acceptor + 3 H2O (R07571, EC 1.14.99.64). Catalysed by beta-carotene/zeaxanthin 4-ketolase: crtO.
  Adonixanthin <=> Astaxanthin. Adonixanthin + 2 Reduced acceptor + 2 Oxygen <=> Astaxanthin + 2 Acceptor + 3 H2O (R07573, EC 1.14.99.64). Catalysed by beta-carotene/zeaxanthin 4-ketolase: crtO.
  beta-Carotene <=> Echinenone (R12179). Catalysed by beta-carotene ketolase (CrtO type): crtO (gll0394).
  Echinenone <=> Canthaxanthin (R12180). Catalysed by beta-carotene ketolase (CrtO type): crtO.
  CoA <=> Acyl-carrier protein. CoA + Apo-[acyl-carrier protein] <=> Adenosine 3',5'-bisphosphate + Acyl-carrier protein (R01625, EC 2.7.8.7, 2.7.8.-). Catalysed by holo-[acyl-carrier protein] synthase: glr4008; 4'-phosphopantetheinyl transferase: gll1951, ORF_ID:glr2851 (glr2851).
  3-Oxopropanoate <=> beta-Alanine. beta-Alanine + 2-Oxoglutarate <=> 3-Oxopropanoate + L-Glutamate (R00908, EC 2.6.1.19). Catalysed by 4-aminobutyrate aminotransferase: glr3849.
  Methylmalonate <=> (R)-Methylmalonyl-CoA. Methylmalonate + CoA + ATP <=> (R)-Methylmalonyl-CoA + AMP + Diphosphate (R03383, EC 6.2.1.-). Catalysed by malonyl-CoA/methylmalonyl-CoA synthetase: ORF_ID:glr1122 (glr1122).
  2,5-Dichloro-4-oxohex-2-enedioate <=> 2,5-Dichloro-carboxymethylenebut-2-en-4-olide. 2,5-Dichloro-carboxymethylenebut-2-en-4-olide + H2O <=> 2,5-Dichloro-4-oxohex-2-enedioate (R06835, EC 3.1.1.45). Catalysed by carboxymethylenebutenolidase: gll3740, ORF_ID:glr3401 (glr3401).
  Fumarate <=> L-Aspartate. L-Aspartate <=> Fumarate + Ammonia (R00490, EC 4.3.1.1). Catalysed by aspartate ammonia-lyase: ORF_ID:glr1457 (glr1457).
